merged_model_2293 (alyamahmoud/coinfection_modeling): Reactions with no subsystem (part 9 of 13)
Organism: an organism or community that the file does not name
2374 reactions and 1336 genes.

1399. ADP-D-glycero-D-manno-heptose epimerase (etec_AGMHE)
   ADP-D-glycero-D-manno-heptose → ADP-L-glycero-D-manno-heptose  (c etec)
   Genes: ETEC_3862

1400. Spermidine synthase (etec_SPMS)
   Putrescine + S-Adenosylmethioninamine → H+ + Spermidine + 5-Methylthioadenosine  (c etec)
   Genes: ETEC_0117

1401. Oxygen Independent coproporphyrinogen-III oxidase (etec_CPPPGO2)
   2 S-Adenosyl-L-methionine + Coproporphyrinogen III → 2 L-Methionine + 2 CO2 + 2 5'-Deoxyadenosine + Protoporphyrinogen IX  (c etec)
   Genes: ETEC_4136

1402. 3-Dimethylubiquinonol 3-methyltransferase (etec_DMQMT)
   S-Adenosyl-L-methionine + 2-Octaprenyl-3-methyl-5-hydroxy-6-methoxy-1,4-benzoquinol → H+ + Ubiquinol-8 + S-Adenosyl-L-homocysteine  (c etec)
   Genes: ETEC_2365

1403. 2-octaprenyl-6-hydroxyphenol methylase (etec_OHPHM)
   S-Adenosyl-L-methionine + 2-Octaprenyl-6-hydroxyphenol → H+ + S-Adenosyl-L-homocysteine + 2-Octaprenyl-6-methoxyphenol  (c etec)
   Genes: ETEC_2365

1404. 2-octaprenyl-6-methoxyphenol hydroxylase (etec_OMPHHX)
   0.5 O2 + 2-Octaprenyl-6-methoxyphenol → 2-Octaprenyl-6-methoxy-1,4-benzoquinol  (c etec)
   Genes: ETEC_3100

1405. 2-Octaprenyl-6-methoxy-benzoquinol methylase (etec_OMBZLM)
   S-Adenosyl-L-methionine + 2-Octaprenyl-6-methoxy-1,4-benzoquinol → H+ + S-Adenosyl-L-homocysteine + 2-Octaprenyl-3-methyl-6-methoxy- 1,4-benzoquinol  (c etec)
   Genes: ETEC_4110

1406. 2-Octaprenyl-3-methyl-6-methoxy-1,4-benzoquinol hydroxylase (etec_OMMBLHX)
   0.5 O2 + 2-Octaprenyl-3-methyl-6-methoxy- 1,4-benzoquinol → 2-Octaprenyl-3-methyl-5-hydroxy-6-methoxy-1,4-benzoquinol  (c etec)
   Genes: ETEC_0690

1407. 2-Octaprenyl-3-methyl-6-methoxy-1,4-benzoquinol hydroxylase (anaerobic) (etec_OMMBLHX3)
   2 ATP + 3 H2O + Nicotinamide adenine dinucleotide + 2-Octaprenyl-3-methyl-6-methoxy- 1,4-benzoquinol → 3 H+ + 2 Phosphate + 2 ADP + Nicotinamide adenine dinucleotide - reduced + 2-Octaprenyl-3-methyl-5-hydroxy-6-methoxy-1,4-benzoquinol  (c etec)

1408. 2-octaprenyl-6-methoxyphenol hydroxylase (anaerobic) (etec_OMPHHX3)
   2 ATP + 3 H2O + Nicotinamide adenine dinucleotide + 2-Octaprenyl-6-methoxyphenol → 3 H+ + 2 Phosphate + 2 ADP + Nicotinamide adenine dinucleotide - reduced + 2-Octaprenyl-6-methoxy-1,4-benzoquinol  (c etec)

1409. Tyrosine lyase (etec_TYRL)
   S-Adenosyl-L-methionine + Nicotinamide adenine dinucleotide phosphate - reduced + L-Tyrosine → P-Cresol + H+ + Nicotinamide adenine dinucleotide phosphate + L-Methionine + 5'-Deoxyadenosine + Dehydroglycine  (c etec)
   Genes: ETEC_4250

1410. etec_URFGTT
   S-Adenosyl-L-methionine + 2-Octaprenyl-6-methoxy-1,4-benzoquinone → H+ + S-Adenosyl-L-homocysteine + 2-Octaprenyl-3-methyl-6-methoxy-1,4-benzoquinone  (c etec)
   Genes: ETEC_4110

1411. Ribonucleoside-diphosphate reductase (ADP) (etec_RNDR1)
   ADP + Reduced thioredoxin → H2O + DADP + Oxidized thioredoxin  (c etec)
   Genes: ((ETEC_2367 and ETEC_2368) and ETEC_2795) or ((ETEC_2367 and ETEC_2368) and ETEC_4063)

1412. Ribonucleoside-diphosphate reductase (GDP) (etec_RNDR2)
   GDP + Reduced thioredoxin → H2O + DGDP + Oxidized thioredoxin  (c etec)
   Genes: ((ETEC_2367 and ETEC_2368) and ETEC_4063) or ((ETEC_2367 and ETEC_2368) and ETEC_2795)

1413. Ribonucleoside-diphosphate reductase (CDP) (etec_RNDR3)
   CDP + Reduced thioredoxin → H2O + DCDP + Oxidized thioredoxin  (c etec)
   Genes: ((ETEC_2367 and ETEC_2368) and ETEC_4063) or ((ETEC_2367 and ETEC_2368) and ETEC_2795)

1414. Ribonucleoside-diphosphate reductase (UDP) (etec_RNDR4)
   UDP + Reduced thioredoxin → H2O + Oxidized thioredoxin + DUDP  (c etec)
   Genes: ((ETEC_2367 and ETEC_2368) and ETEC_4063) or ((ETEC_2367 and ETEC_2368) and ETEC_2795)

1415. Hydrogen peroxide reductase (thioredoxin) (etec_THIORDXi)
   Hydrogen peroxide + Reduced thioredoxin → 2 H2O + Oxidized thioredoxin  (c etec)
   Genes: (ETEC_2585 and ETEC_4063) or (ETEC_2585 and ETEC_2795) or ETEC_1743

1416. H2s transport (periplasm) (etec_H2St1pp)
   Hydrogen sulfide [c etec] → Hydrogen sulfide [p etec]
   Genes: none (spontaneous)

1417. H2s transport via diffusion (extracellular to periplasm) (etec_H2Stex)
   Hydrogen sulfide [extracellular space] ⇌ Hydrogen sulfide [p etec]
   Genes: ETEC_0264 or ETEC_0997 or ETEC_1451 or ETEC_2349

1418. Phosphoserine phosphatase (L-serine) (etec_PSP_L)
   H2O + O-Phospho-L-serine → Phosphate + L-Serine  (c etec)
   Genes: ETEC_4743

1419. Naphthoate synthase (etec_NPHS)
   O-Succinylbenzoyl-CoA → Coenzyme A + 1,4-Dihydroxy-2-naphthoate  (c etec)
   Genes: ETEC_2397

1420. Leucyl-tRNA synthetase (etec_LEUTRS)
   ATP + L-Leucine + TRNA(Leu) → Diphosphate + AMP + L-Leucyl-tRNA(Leu)  (c etec)
   Genes: ETEC_0670

1421. L-leucine reversible transport via proton symport (periplasm) (etec_LEUt2rpp)
   H+ [p etec] + L-Leucine [p etec] ⇌ H+ [c etec] + L-Leucine [c etec]
   Genes: ETEC_0454

1422. L-leucine transport in via sodium symport (etec_LEUt4rpp)
   Sodium [p etec] + L-Leucine [p etec] ⇌ L-Leucine [c etec] + Sodium [c etec]
   Genes: ETEC_0454

1423. Histidinol-phosphatase (etec_HISTP)
   H2O + L-Histidinol phosphate → Phosphate + L-Histidinol  (c etec)
   Genes: ETEC_2166

1424. Histidinol dehydrogenase (etec_HISTD)
   H2O + 2 Nicotinamide adenine dinucleotide + L-Histidinol → 3 H+ + L-Histidine + 2 Nicotinamide adenine dinucleotide - reduced  (c etec)
   Genes: ETEC_2164

1425. Histidyl-tRNA synthetase (etec_HISTRS)
   ATP + L-Histidine + TRNA(His) → Diphosphate + AMP + L-Histidyl-tRNA(His)  (c etec)
   Genes: ETEC_2671

1426. L-histidine reversible transport via proton symport (periplasm) (etec_HISt2rpp)
   H+ [p etec] + L-Histidine [p etec] ⇌ H+ [c etec] + L-Histidine [c etec]
   Genes: ETEC_0108

1427. Phenylpyruvate:oxygen oxidoreductase (hydroxylating,decarboxylating) (etec_PPOR)
   O2 + Phenylpyruvate → CO2 + 2-Hydroxyphenylacetate  (c etec)
   Genes: ETEC_4556

1428. 4-Hydroxy-L-threonine synthase (etec_4HTHRS)
   H2O + O-Phospho-4-hydroxy-L-threonine → Phosphate + 4-Hydroxy-L-threonine  (c etec)
   Genes: ETEC_0004

1429. 4-hydroxy-L-threonine transport (etec_4HTHRtrpp)
   H+ [p etec] + 4-Hydroxy-L-threonine [p etec] ⇌ H+ [c etec] + 4-Hydroxy-L-threonine [c etec]
   Genes: ETEC_3384

1430. 4-Hydroxy-L-threonine kinase (etec_4HTHRK)
   ATP + 4-Hydroxy-L-threonine → H+ + ADP + O-Phospho-4-hydroxy-L-threonine  (c etec)
   Genes: ETEC_0003

1431. Pyridoxine 5'-phosphate synthase (etec_PDX5PS)
   Nicotinamide adenine dinucleotide + O-Phospho-4-hydroxy-L-threonine + 1-deoxy-D-xylulose 5-phosphate → H+ + Phosphate + 2 H2O + Nicotinamide adenine dinucleotide - reduced + CO2 + Pyridoxine 5'-phosphate  (c etec)
   Genes: ETEC_0052 and ETEC_2777

1432. Pyridoxine 5'-phosphate oxidase (anaerboic (etec_PDX5PO2)
   Nicotinamide adenine dinucleotide + Pyridoxine 5'-phosphate → H+ + Pyridoxal 5'-phosphate + Nicotinamide adenine dinucleotide - reduced  (c etec)

1433. Pyridoxine 5'-phosphate oxidase (etec_PDX5POi)
   O2 + Pyridoxine 5'-phosphate → Pyridoxal 5'-phosphate + Hydrogen peroxide  (c etec)
   Genes: ETEC_1673

1434. Pyridoxine 5-phosphate phosphatase (etec_PDXPP)
   H2O + Pyridoxine 5'-phosphate → Phosphate + Pyridoxine  (c etec)
   Genes: ETEC_0770

1435. Pyridoxine kinase (etec_PYDXNK)
   ATP + Pyridoxine → H+ + ADP + Pyridoxine 5'-phosphate  (c etec)
   Genes: ETEC_2531

1436. Isocitrate lyase (etec_ICL)
   Isocitrate → Succinate + Glyoxylate  (c etec)
   Genes: ETEC_4270

1437. Succinylglutamic semialdehyde dehydrogenase (etec_SGSAD)
   H2O + Nicotinamide adenine dinucleotide + N2-Succinyl-L-glutamate 5-semialdehyde → 2 H+ + Nicotinamide adenine dinucleotide - reduced + N2-Succinyl-L-glutamate  (c etec)
   Genes: ETEC_1778

1438. Succinylglutamate desuccinylase (etec_SGDS)
   H2O + N2-Succinyl-L-glutamate → L-Glutamate + Succinate  (c etec)
   Genes: ETEC_1776

1439. Chorismate mutase (etec_CHORM)
   Chorismate → Prephenate  (c etec)
   Genes: ETEC_2806 or ETEC_2807

1440. Prephenate dehydrogenase (etec_PPND)
   Nicotinamide adenine dinucleotide + Prephenate → Nicotinamide adenine dinucleotide - reduced + CO2 + 3-(4-Hydroxyphenyl)pyruvate  (c etec)
   Genes: ETEC_2807

1441. Prephenate dehydratase (etec_PPNDH)
   H+ + Prephenate → H2O + CO2 + Phenylpyruvate  (c etec)
   Genes: ETEC_2806

1442. Chorismate pyruvate lyase (etec_CHRPL)
   Chorismate → Pyruvate + 4-Hydroxybenzoate  (c etec)
   Genes: ETEC_4294

1443. Hydroxybenzoate octaprenyltransferase (etec_HBZOPT)
   4-Hydroxybenzoate + All-trans-Octaprenyl diphosphate → Diphosphate + 3-Octaprenyl-4-hydroxybenzoate  (c etec)
   Genes: ETEC_4295

1444. Octaprenyl-hydroxybenzoate decarboxylase (etec_OPHBDC)
   H+ + 3-Octaprenyl-4-hydroxybenzoate → CO2 + 2-Octaprenylphenol  (c etec)
   Genes: ETEC_4118 and ETEC_2447

1445. 2-Octaprenylphenol hydroxylase (etec_OPHHX)
   0.5 O2 + 2-Octaprenylphenol → 2-Octaprenyl-6-hydroxyphenol  (c etec)
   Genes: ETEC_4112

1446. 2-Octaprenylphenol hydroxylase (anaerobic) (etec_OPHHX3)
   2 ATP + 3 H2O + Nicotinamide adenine dinucleotide + 2-Octaprenylphenol → 3 H+ + 2 Phosphate + 2 ADP + Nicotinamide adenine dinucleotide - reduced + 2-Octaprenyl-6-hydroxyphenol  (c etec)

1447. Isochorismate synthase (etec_ICHORS_copy1)
   Chorismate ⇌ Isochorismate  (c etec)
   Genes: ETEC_2400

1448. Isochorismatase (etec_ICHORT)
   H2O + Isochorismate → Pyruvate + 2,3-Dihydro-2,3-dihydroxybenzoate  (c etec)
   Genes: ETEC_0625

1449. Salicylate synthase (etec_SALSYN)
   Isochorismate → Pyruvate + Salicylate  (c etec)
   Genes: ETEC_2076

1450. Isochorismate synthase (etec_ICHORS_copy2)
   Chorismate → Isochorismate  (c etec)
   Genes: ETEC_0623

1451. Quinate dehydrogenase (etec_QUINDH)
   Nicotinamide adenine dinucleotide + Quinate ⇌ 2 H+ + Nicotinamide adenine dinucleotide - reduced + 3-Dehydroquinate  (c etec)
   Genes: ETEC_1725

1452. Erythrose 4-phosphate dehydrogenase (etec_E4PD)
   H2O + Nicotinamide adenine dinucleotide + D-Erythrose 4-phosphate ⇌ 2 H+ + Nicotinamide adenine dinucleotide - reduced + 4-Phospho-D-erythronate  (c etec)
   Genes: ETEC_3119 or ETEC_1811

1453. Erythronate 4-phosphate (4per) dehydrogenase (etec_PERD)
   Nicotinamide adenine dinucleotide + 4-Phospho-D-erythronate ⇌ H+ + Nicotinamide adenine dinucleotide - reduced + 2-Oxo-3-hydroxy-4-phosphobutanoate  (c etec)
   Genes: ETEC_2456

1454. Formate transport via proton symport (uptake only, periplasm) (etec_FORt2pp)
   H+ [p etec] + Formate [p etec] → H+ [c etec] + Formate [c etec]
   Genes: ETEC_0972 or ETEC_2597

1455. Formate transport via diffusion (extracellular to periplasm) (etec_FORtex)
   Formate [extracellular space] ⇌ Formate [p etec]
   Genes: ETEC_0264 or ETEC_0997 or ETEC_1451 or ETEC_2349

1456. Oxalyl-CoA decarboxylase (etec_OXCDC)
   H+ + Oxalyl-CoA → CO2 + Formyl-CoA(4-)  (c etec)
   Genes: ETEC_2492

1457. Carbamoyl-phosphate synthase (glutamine-hydrolysing) (etec_CBPS)
   2 ATP + L-Glutamine + H2O + Bicarbonate → 2 H+ + Phosphate + 2 ADP + L-Glutamate + Carbamoyl phosphate  (c etec)
   Genes: ETEC_0032 and ETEC_0033

1458. CTP synthase (glutamine) (etec_CTPS2)
   ATP + L-Glutamine + H2O + UTP → 2 H+ + Phosphate + ADP + CTP + L-Glutamate  (c etec)
   Genes: ETEC_2972

1459. Nucleoside-diphosphate kinase (ATP:CDP) (etec_NDPK3)
   ATP + CDP ⇌ ADP + CTP  (c etec)
   Genes: ETEC_2675 or ETEC_0526

1460. Nucleoside-triphosphatase (CTP) (etec_NTP5)
   H2O + CTP → H+ + Phosphate + CDP  (c etec)
   Genes: ETEC_4510

1461. Cytidylate kinase (CMP) (etec_CYTK1)
   ATP + CMP ⇌ ADP + CDP  (c etec)
   Genes: ETEC_0978

1462. Nucleoside triphosphate pyrophosphorylase (ctp) (etec_NTPP4)
   H2O + CTP → H+ + Diphosphate + CMP  (c etec)
   Genes: ETEC_1791 or ETEC_2973

1463. Ribonucleoside-triphosphate reductase (CTP) (flavodoxin) (etec_RNTR3c2)
   2 H+ + CTP + 2 Flavodoxin reduced → H2O + DCTP + 2 Flavodoxin semi oxidized  (c etec)
   Genes: (ETEC_0701 and ETEC_4193 and ETEC_4586 and ETEC_4585) or (ETEC_3088 and ETEC_4193 and ETEC_4586 and ETEC_4585) or (ETEC_0701 and ETEC_4586) or (ETEC_3088 and ETEC_4586)

1464. Glutaminyl-tRNA synthetase (etec_GLNTRS)
   ATP + L-Glutamine + TRNA(Gln) → Diphosphate + AMP + L-Glutaminyl-tRNA(Gln)  (c etec)
   Genes: ETEC_0697

1465. Glutaminase (etec_GLUN)
   L-Glutamine + H2O → Ammonium + L-Glutamate  (c etec)
   Genes: ETEC_1844 or ETEC_0537 or ETEC_1594

1466. Gamma-hydroxybutyrate dehydrogenase (NADH) (etec_GHBDHx)
   H+ + Nicotinamide adenine dinucleotide - reduced + Succinic semialdehyde ⇌ Nicotinamide adenine dinucleotide + Gamma-hydroxybutyrate  (c etec)
   Genes: ETEC_4152

1467. Succinate-semialdehyde dehydrogenase (NAD) (etec_SSALx)
   H2O + Nicotinamide adenine dinucleotide + Succinic semialdehyde → 2 H+ + Nicotinamide adenine dinucleotide - reduced + Succinate  (c etec)
   Genes: ETEC_1595

1468. Succinate-semialdehyde dehydrogenase (NADP) (etec_SSALy)
   Nicotinamide adenine dinucleotide phosphate + H2O + Succinic semialdehyde → 2 H+ + Nicotinamide adenine dinucleotide phosphate - reduced + Succinate  (c etec)
   Genes: ETEC_2858 or ETEC_1595

1469. Putrescine/ornithine antiporter (periplasm) (etec_PTRCORNt7pp)
   Ornithine [c etec] + Putrescine [p etec] ⇌ Putrescine [c etec] + Ornithine [p etec]
   Genes: ETEC_0708

1470. Arginine/ornithine antiporter (periplasm) (etec_ARGORNt7pp)
   Ornithine [c etec] + L-Arginine [p etec] ⇌ L-Arginine [c etec] + Ornithine [p etec]
   Genes: ETEC_1639

1471. Arginine decarboxylase (etec_ARGDC)
   H+ + L-Arginine → CO2 + Agmatine  (c etec)
   Genes: ETEC_4425

1472. Arginyl-tRNA synthetase (etec_ARGTRS)
   ATP + L-Arginine + TRNA(Arg) → Diphosphate + AMP + L-Arginyl-tRNA(Arg)  (c etec)
   Genes: ETEC_1909

1473. L-arginine transport out via proton antiport (cytoplasm to periplasm) (etec_ARGt3pp)
   L-Arginine [c etec] + H+ [p etec] → H+ [c etec] + L-Arginine [p etec]
   Genes: ETEC_3115

1474. Arginine decarboxylase (etec_ARGDCpp)
   H+ + L-Arginine → Agmatine + CO2  (p etec)
   Genes: ETEC_3130

1475. L-arginine transport via ABC system (periplasm) (etec_ARGabcpp)
   ATP [c etec] + H2O [c etec] + L-Arginine [p etec] → H+ [c etec] + Phosphate [c etec] + L-Arginine [c etec] + ADP [c etec]
   Genes: (ETEC_2446 and ETEC_2443 and ETEC_2442 and ETEC_2444) or (ETEC_0930 and ETEC_0927 and ETEC_0928 and ETEC_0931 and ETEC_0929)

1476. L-arginine transport via diffusion (extracellular to periplasm) (etec_ARGtex)
   L-Arginine [extracellular space] ⇌ L-Arginine [p etec]
   Genes: ETEC_0264 or ETEC_0997 or ETEC_1451 or ETEC_2349

1477. Ornithine transport via ABC system (periplasm) (etec_ORNabcpp)
   ATP [c etec] + H2O [c etec] + Ornithine [p etec] → H+ [c etec] + Phosphate [c etec] + ADP [c etec] + Ornithine [c etec]
   Genes: ETEC_2446 and ETEC_2443 and ETEC_2442 and ETEC_2444

1478. Ornithine Decarboxylase (etec_ORNDC)
   H+ + Ornithine → Putrescine + CO2  (c etec)
   Genes: ETEC_3155

1479. Ornithine transport via diffusion (extracellular to periplasm) (etec_ORNtex)
   Ornithine [extracellular space] ⇌ Ornithine [p etec]
   Genes: ETEC_0264 or ETEC_0997 or ETEC_1451 or ETEC_2349

1480. Urea transport via facilitate diffusion (periplasm) (etec_UREAtpp)
   Urea [p etec] ⇌ Urea [c etec]
   Genes: ETEC_4196

1481. Putrescine transport via ABC system (periplasm) (etec_PTRCabcpp)
   ATP [c etec] + H2O [c etec] + Putrescine [p etec] → Putrescine [c etec] + H+ [c etec] + Phosphate [c etec] + ADP [c etec]
   Genes: (ETEC_0921 and ETEC_0922 and ETEC_0923 and ETEC_0924) or (ETEC_1250 and ETEC_1249 and ETEC_1189 and ETEC_1188) or (ETEC_1511 and ETEC_1512 and ETEC_1513 and ETEC_1514)

1482. Putrescine transport in via proton symport (etec_PTRCt2pp)
   H+ [p etec] + Putrescine [p etec] → Putrescine [c etec] + H+ [c etec]
   Genes: ETEC_1400 or ETEC_0708

1483. Putrescine transport via diffusion (extracellular to periplasm) (etec_PTRCtex)
   Putrescine [extracellular space] ⇌ Putrescine [p etec]
   Genes: ETEC_0264 or ETEC_0997 or ETEC_1451 or ETEC_2349

1484. Phenylacetyl-CoA oxygenase/reductase (etec_PHACOAOR)
   O2 + Hydrogen + Phenylacetyl-CoA → 1,2-Dihydroxy-1,2-dihydrophenylacetyl-CoA  (c etec)
   Genes: ETEC_1465 and ETEC_1467 and ETEC_1464 and ETEC_1466 and ETEC_1463

1485. Phenylacetyl CoA oxygenase/reductase (etec_3PHACOAOR)
   O2 + Hydrogen + Phenylacetyl-CoA → 2 3 Dihydroxy 2 3 dihydrophenylacetyl CoA  (c etec)
   Genes: (ETEC_1463 and ETEC_1464 and ETEC_1465 and ETEC_1466 and ETEC_1467) or (ETEC_1463 and ETEC_1464 and ETEC_1465 and ETEC_1466)

1486. Pyrroline-5-carboxylate reductase (etec_P5CR)
   2 H+ + Nicotinamide adenine dinucleotide phosphate - reduced + 1-Pyrroline-5-carboxylate → Nicotinamide adenine dinucleotide phosphate + L-Proline  (c etec)
   Genes: ETEC_0439

1487. Proline dehydrogenase (etec_PROD2)
   Flavin adenine dinucleotide oxidized + L-Proline → H+ + Flavin adenine dinucleotide reduced + 1-Pyrroline-5-carboxylate  (c etec)
   Genes: ETEC_1083

1488. Prolyl-tRNA synthetase (etec_PROTRS)
   ATP + L-Proline + TRNA(Pro) → Diphosphate + AMP + L-Prolyl-tRNA(Pro)  (c etec)
   Genes: ETEC_0190

1489. L-proline reversible transport via proton symport (periplasm) (etec_PROt2rpp)
   H+ [p etec] + L-Proline [p etec] ⇌ H+ [c etec] + L-Proline [c etec]
   Genes: ETEC_4419

1490. Tryptophan synthase (indoleglycerol phosphate) (etec_TRPS3)
   C'-(3-Indolyl)-glycerol 3-phosphate → Glyceraldehyde 3-phosphate + Indole  (c etec)
   Genes: ETEC_1362 and ETEC_1363

1491. S-ribosylhomocysteine cleavage enzyme (etec_RHCCE)
   S-Ribosyl-L-homocysteine → L-Homocysteine + 4,5-dihydroxy-2,3-pentanedione  (c etec)
   Genes: ETEC_2883

1492. 4,5-dihydroxy-2,3-pentanedione cyclization (spontaneous) (etec_DHPTDCs2)
   4,5-dihydroxy-2,3-pentanedione → (2R,4S)-2-methyl-2,4-dihydroxydihydrofuran-3-one  (c etec)
   Genes: none (spontaneous)

1493. (2R,4S)-2-methyl-2,3,3,4-tetrahydroxytetrahydrofuran synthesis (spontaneous) (etec_MTHTHFSs)
   H2O + (2R,4S)-2-methyl-2,4-dihydroxydihydrofuran-3-one → (2R,4S)-2-methyl-2,3,3,4-tetrahydroxytetrahydrofuran  (c etec)
   Genes: none (spontaneous)

1494. 4,5-dihydroxy-2,3-pentanedione cyclization (spontaneous) (etec_DHPTDCs)
   4,5-dihydroxy-2,3-pentanedione → H2O + 4-hydroxy-5-methyl-3(2H)-furanone  (c etec)
   Genes: none (spontaneous)

1495. Ribonucleoside-triphosphate reductase (ATP) (flavodoxin) (etec_RNTR1c2)
   2 H+ + ATP + 2 Flavodoxin reduced → H2O + DATP + 2 Flavodoxin semi oxidized  (c etec)
   Genes: (ETEC_0701 and ETEC_4193 and ETEC_4586 and ETEC_4585) or (ETEC_3088 and ETEC_4193 and ETEC_4586 and ETEC_4585) or (ETEC_0701 and ETEC_4586) or (ETEC_3088 and ETEC_4586)

1496. Ribonucleoside-triphosphate reductase (GTP) (flavodoxin) (etec_RNTR2c2)
   2 H+ + GTP + 2 Flavodoxin reduced → H2O + DGTP + 2 Flavodoxin semi oxidized  (c etec)
   Genes: (ETEC_0701 and ETEC_4193 and ETEC_4586 and ETEC_4585) or (ETEC_3088 and ETEC_4193 and ETEC_4586 and ETEC_4585) or (ETEC_0701 and ETEC_4586) or (ETEC_3088 and ETEC_4586)

1497. Ribonucleoside-triphosphate reductase (UTP) (flavodoxin) (etec_RNTR4c2)
   2 H+ + UTP + 2 Flavodoxin reduced → H2O + DUTP + 2 Flavodoxin semi oxidized  (c etec)
   Genes: (ETEC_0701 and ETEC_4193 and ETEC_4586 and ETEC_4585) or (ETEC_3088 and ETEC_4193 and ETEC_4586 and ETEC_4585) or (ETEC_0701 and ETEC_4586) or (ETEC_3088 and ETEC_4586)

1498. 1-hydroxy-2-methyl-2-(E)-butenyl 4-diphosphate reductase (dmpp) (etec_DMPPS)
   H+ + Nicotinamide adenine dinucleotide - reduced + 1-hydroxy-2-methyl-2-(E)-butenyl 4-diphosphate → H2O + Nicotinamide adenine dinucleotide + Dimethylallyl diphosphate  (c etec)
   Genes: ETEC_0029

1499. Dimethylallyltranstransferase (etec_DMATT)
   Isopentenyl diphosphate + Dimethylallyl diphosphate → Diphosphate + Geranyl diphosphate  (c etec)
   Genes: ETEC_0474

1500. Geranyltranstransferase (etec_GRTT)
   Geranyl diphosphate + Isopentenyl diphosphate → Diphosphate + Farnesyl diphosphate  (c etec)
   Genes: ETEC_0474

1501. Octaprenyl pyrophosphate synthase (etec_OCTDPS)
   5 Isopentenyl diphosphate + Farnesyl diphosphate → 5 Diphosphate + All-trans-Octaprenyl diphosphate  (c etec)
   Genes: ETEC_3452

1502. Undecaprenyl diphosphate synthase (etec_UDCPDPS)
   8 Isopentenyl diphosphate + Farnesyl diphosphate → 8 Diphosphate + Undecaprenyl diphosphate  (c etec)
   Genes: ETEC_0169

1503. Isopentenyl-diphosphate D-isomerase (etec_IPDDI)
   Isopentenyl diphosphate ⇌ Dimethylallyl diphosphate  (c etec)
   Genes: ETEC_3082

1504. 1-hydroxy-2-methyl-2-(E)-butenyl 4-diphosphate reductase (ipdp) (etec_IPDPS)
   H+ + Nicotinamide adenine dinucleotide - reduced + 1-hydroxy-2-methyl-2-(E)-butenyl 4-diphosphate → H2O + Nicotinamide adenine dinucleotide + Isopentenyl diphosphate  (c etec)
   Genes: ETEC_0029

1505. 2C-methyl-D-erythritol 2,4 cyclodiphosphate dehydratase (etec_MECDPDH2)
   Nicotinamide adenine dinucleotide - reduced + 2-C-methyl-D-erythritol 2,4-cyclodiphosphate → H2O + Nicotinamide adenine dinucleotide + 1-hydroxy-2-methyl-2-(E)-butenyl 4-diphosphate  (c etec)
   Genes: ETEC_2672

1506. Phosphogluconate dehydrogenase (etec_GND)
   Nicotinamide adenine dinucleotide phosphate + 6-Phospho-D-gluconate → Nicotinamide adenine dinucleotide phosphate - reduced + CO2 + D-Ribulose 5-phosphate  (c etec)
   Genes: ETEC_2173

1507. Maltodextrin glucosidase (maltoheptaose) (etec_MLTG5)
   H2O + Maltoheptaose → Maltohexaose + D-Glucose  (c etec)
   Genes: ETEC_0456

1508. Maltodextrin glucosidase (maltohexaose) (etec_MLTG4)
   H2O + Maltohexaose → D-Glucose + Maltopentaose  (c etec)
   Genes: ETEC_0456

1509. Amylomaltase (maltopentaose) (etec_AMALT3)
   Maltose + Maltopentaose → Maltohexaose + D-Glucose  (c etec)
   Genes: ETEC_3666

1510. Maltodextrin phosphorylase (maltohexaose) (etec_MLTP2)
   Phosphate + Maltohexaose ⇌ Maltopentaose + D-Glucose 1-phosphate  (c etec)
   Genes: ETEC_3667

1511. UTP-glucose-1-phosphate uridylyltransferase (irreversible) (etec_GALUi)
   H+ + UTP + D-Glucose 1-phosphate → Diphosphate + UDPglucose  (c etec)
   Genes: ETEC_1340

1512. Glucosyltransferase I (LPS core synthesis) (etec_GLCTR1)
   UDPglucose + Inner core oligosaccharide lipid A (E coli) → H+ + UDP + Glucosyl-inner core oligosaccharide lipid A  (c etec)
   Genes: ETEC_3872

1513. Glucosyltransferase II (LPS O16 antigen biosynthesis) (etec_O16GLCT2)
   UDPglucose + Galactofuranosyl-glucosyl-O-acetyl-rhamanosyl-N-acetylglucosamyl-undecaprenyl diphosphate → H+ + UDP + O16 antigen undecaprenyl diphosphate  (c etec)

1514. UDPglucose 4-epimerase (etec_UDPG4E)
   UDPglucose ⇌ UDPgalactose  (c etec)
   Genes: ETEC_0763

1515. UDPglucose--hexose-1-phosphate uridylyltransferase (etec_UGLT)
   Alpha-D-Galactose 1-phosphate + UDPglucose ⇌ D-Glucose 1-phosphate + UDPgalactose  (c etec)
   Genes: ETEC_0762

1516. Glucose-1-phosphate adenylyltransferase (etec_GLGC)
   H+ + ATP + D-Glucose 1-phosphate → Diphosphate + ADPglucose  (c etec)
   Genes: ETEC_3679

1517. Glycogen synthase (ADPGlc) (etec_GLCS1)
   ADPglucose → H+ + Glycogen + ADP  (c etec)
   Genes: ETEC_3678

1518. 1,4-alpha-glucan branching enzyme (glycogen -> bglycogen) (etec_GLBRAN2)
   Glycogen → Branching glycogen  (c etec)
   Genes: ETEC_3681

1519. Glycogen phosphorylase (etec_GLCP2)
   Phosphate + Branching glycogen → D-Glucose 1-phosphate  (c etec)
   Genes: ETEC_3667

1520. Maltodextrin phosphorylase (maltopentaose) (etec_MLTP1)
   Phosphate + Maltopentaose ⇌ Maltotetraose + D-Glucose 1-phosphate  (c etec)
   Genes: ETEC_3667

1521. Maltodextrin phosphorylase (maltoheptaose) (etec_MLTP3)
   Phosphate + Maltoheptaose ⇌ Maltohexaose + D-Glucose 1-phosphate  (c etec)
   Genes: ETEC_3667

1522. Amylomaltase (maltotetraose) (etec_AMALT2)
   Maltose + Maltotetraose → D-Glucose + Maltopentaose  (c etec)
   Genes: ETEC_3666

1523. Maltodextrin glucosidase (maltopentaose) (etec_MLTG3)
   H2O + Maltopentaose → Maltotetraose + D-Glucose  (c etec)
   Genes: ETEC_0456

1524. Maltodextrin glucosidase (maltotetraose) (etec_MLTG2)
   H2O + Maltotetraose → Maltotriose + D-Glucose  (c etec)
   Genes: ETEC_0456

1525. Amylomaltase (maltotriose) (etec_AMALT1)
   Maltose + Maltotriose → Maltotetraose + D-Glucose  (c etec)
   Genes: ETEC_3666

1526. Maltodextrin glucosidase (maltotriose) (etec_MLTG1)
   H2O + Maltotriose → Maltose + D-Glucose  (c etec)
   Genes: ETEC_0456

1527. Glycogen debranching enzyme (bglycogen -> glycogen) (etec_GLDBRAN2)
   Branching glycogen → Glycogen  (c etec)
   Genes: ETEC_3680

1528. Glycogen phosphorylase (etec_GLCP)
   Glycogen + Phosphate → D-Glucose 1-phosphate  (c etec)
   Genes: ETEC_3667

1529. Galactosyltransferase II  LPS R1 core synthesis (etec_GALR1TRB2)
   UDPgalactose + R1 galactosyl glucosyl glucosyl glucosyl inner core oligosaccharide lipid A with laurate → H+ + UDP + Core oligosaccharide lipid A with laurate  (c etec)
   Genes: ETEC_3867

1530. Galactosyltransferase I  LPS R1 core synthesis (etec_GALR1TRB1)
   UDPgalactose + R1 glucosyl glucosyl glucosyl inner core oligosaccharide lipid A with laurate → H+ + UDP + R1 galactosyl glucosyl glucosyl glucosyl inner core oligosaccharide lipid A with laurate  (c etec)
   Genes: ETEC_3869

1531. Galactosyltransferase II  LPS R1 core synthesis (etec_GALR1TRA2)
   UDPgalactose + R1 galactosyl glucosyl glucosyl glucosyl inner core oligosaccharide lipid A → H+ + UDP + Core oligosaccharide lipid A  (c etec)
   Genes: ETEC_3867

1532. Core oligosaccharide lipid A transport via ABC system (periplasm) (etec_COLIPAabcpp)
   ATP [c etec] + H2O [c etec] + Core oligosaccharide lipid A [c etec] → H+ [c etec] + Phosphate [c etec] + ADP [c etec] + Core oligosaccharide lipid A [p etec]
   Genes: ETEC_0982

1533. Core oligosaccharide lipid A transport via ABC system (periplasm to extracellular) (etec_COLIPAabctex)
   ATP [c etec] + H2O [c etec] + Core oligosaccharide lipid A [p etec] → core oligosaccharide lipid A [extracellular space] + H+ [c etec] + Phosphate [c etec] + ADP [c etec]
   Genes: ETEC_3465 and ETEC_3466 and ETEC_3464 and ETEC_4607 and ETEC_4608

1534. Core oligosaccharide lipid A:hexadecanoate transferase (n-C16:0) (extracellular membrane) (etec_LIPAHT2ex)
   core oligosaccharide lipid A + H+ + Hexadecanoate (n-C16:0) → H2O + hepta-acylated core oligosaccharide lipid A (E. coli)  (extracellular space)
   Genes: ETEC_0651

1535. Galactosyltransferase I  LPS R1 core synthesis (etec_GALR1TRA1)
   UDPgalactose + R1 glucosyl glucosyl glucosyl inner core oligosaccharide lipid A → H+ + UDP + R1 galactosyl glucosyl glucosyl glucosyl inner core oligosaccharide lipid A  (c etec)
   Genes: ETEC_3869

1536. UDPglucose 6-dehydrogenase (etec_UDPGD)
   H2O + 2 Nicotinamide adenine dinucleotide + UDPglucose → 3 H+ + 2 Nicotinamide adenine dinucleotide - reduced + UDP-D-glucuronate  (c etec)
   Genes: ETEC_2172

1537. UDP-glucuronate C-4'' decarboxylase (etec_UDPGDC)
   Nicotinamide adenine dinucleotide + UDP-D-glucuronate → Nicotinamide adenine dinucleotide - reduced + CO2 + UDP-4-keto-pyranose  (c etec)
   Genes: ETEC_2389

1538. Glucosyltransferase I LPS R1 core synthesis (etec_GLCR1TRB1)
   UDPglucose + R1 glucosyl inner core oligosaccharide lipid A with laurate → H+ + UDP + R1 glucosyl glucosyl inner core oligosaccharide lipid A with laurate  (c etec)
   Genes: ETEC_3866

1539. Glucosyltransferase I LPS R1 core synthesis (etec_GLCR1TRA1)
   UDPglucose + R1 glucosyl inner core oligosaccharide lipid A → H+ + UDP + R1 glucosyl glucosyl inner core oligosaccharide lipid A  (c etec)
   Genes: ETEC_3866

1540. Glucosyltransferase II (LPS core synthesis) (etec_GLCTR2)
   UDPglucose + Galactosyl-glucosyl-inner core oligosaccharide lipid A → H+ + UDP + Glucosyl-galactosyl-glucosyl-inner core oligosaccharide lipid A  (c etec)
   Genes: ETEC_3870

1541. Glucosyltransferase III (LPS core synthesis) (etec_GLCTR3)
   UDPglucose + Glucosyl-galactosyl-glucosyl-inner core oligosaccharide lipid A → H+ + UDP + Glucosyl-glucosyl-galactosyl-glucosyl-inner core oligosaccharide lipid A  (c etec)
   Genes: ETEC_3867

1542. Alpha-amylase (periplasm) (etec_AAMYLpp)
   1,4-alpha-D-glucan → Maltohexaose  (p etec)
   Genes: ETEC_3814

1543. Maltohexaose transport via ABC system (periplasm) (etec_MALTHXabcpp)
   ATP [c etec] + H2O [c etec] + Maltohexaose [p etec] → H+ [c etec] + Phosphate [c etec] + ADP [c etec] + Maltohexaose [c etec]
   Genes: ETEC_4289 and ETEC_4288 and ETEC_4287 and ETEC_4290

1544. 23cAMP transport via diffusion (extracellular to periplasm) (etec_23CAMPtex)
   2',3'-Cyclic AMP [extracellular space] ⇌ 2',3'-Cyclic AMP [p etec]
   Genes: ETEC_0264 or ETEC_0997 or ETEC_1451 or ETEC_2349

1545. 2',3'-cyclic-nucleotide phosphodiesterase (AMP) (periplasm) (etec_23PDE7pp)
   2',3'-Cyclic AMP + H2O → H+ + 3 AMP  (p etec)
   Genes: ETEC_4566

1546. 3AMP transport via diffusion (extracellular to periplasm) (etec_3AMPtex)
   3'-AMP [extracellular space] ⇌ 3 AMP [p etec]
   Genes: ETEC_0264 or ETEC_0997 or ETEC_1451 or ETEC_2349

1547. 3'-nucleotidase (AMP) (periplasm) (etec_3NTD7pp)
   H2O + 3 AMP → Phosphate + Adenosine  (p etec)
   Genes: ETEC_4566

1548. Adenosine transport in via proton symport (periplasm) (etec_ADNt2pp_copy1)
   H+ [p etec] + Adenosine [p etec] → H+ [c etec] + Adenosine [c etec]
   Genes: ETEC_3154 or ETEC_2511

1549. Adenosine deaminase (etec_ADA)
   H+ + H2O + Adenosine → Ammonium + Inosine  (c etec)
   Genes: ETEC_1657

1550. Adenosine kinase (etec_ADNK1)
   ATP + Adenosine → H+ + ADP + AMP  (c etec)
   Genes: ETEC_0526

1551. Adenosine hydrolase (etec_ADNUC)
   H2O + Adenosine → Adenine + D-Ribose  (c etec)
   Genes: ETEC_0030

1552. Adenosine transport in via proton symport (periplasm) (etec_ADNt2pp_copy2)
   H+ [p etec] + Adenosine [p etec] → H+ [c etec] + Adenosine [c etec]
   Genes: ETEC_2518 Closed in the default model.

1553. Adenosine transport via diffusion (extracellular to periplasm) (etec_ADNtex)
   Adenosine [extracellular space] ⇌ Adenosine [p etec]
   Genes: ETEC_0464

1554. 23cCMP transport via diffusion (extracellular to periplasm) (etec_23CCMPtex)
   2',3'-Cyclic CMP [extracellular space] ⇌ 2',3'-Cyclic CMP [p etec]
   Genes: ETEC_0264 or ETEC_0997 or ETEC_1451 or ETEC_2349

1555. 2',3'-cyclic-nucleotide phosphodiesterase (CMP) (periplasm) (etec_23PDE4pp)
   2',3'-Cyclic CMP + H2O → H+ + 3 CMP  (p etec)
   Genes: ETEC_4566

1556. 3CMP transport via diffusion (extracellular to periplasm) (etec_3CMPtex)
   3'-cmp [extracellular space] ⇌ 3 CMP [p etec]
   Genes: ETEC_0264 or ETEC_0997 or ETEC_1451 or ETEC_2349

1557. 3'-nucleotidase (CMP) (periplasm) (etec_3NTD4pp)
   H2O + 3 CMP → Phosphate + Cytidine  (p etec)
   Genes: ETEC_4566

1558. Cytidine transport in via proton symport (periplasm) (etec_CYTDt2pp_copy1)
   H+ [p etec] + Cytidine [p etec] → H+ [c etec] + Cytidine [c etec]
   Genes: ETEC_2511 or ETEC_3154

1559. Cytidine deaminase (etec_CYTD)
   H+ + H2O + Cytidine → Ammonium + Uridine  (c etec)
   Genes: ETEC_2278

1560. Cytidine hydrolase (etec_CYTDH)
   H2O + Cytidine → D-Ribose + Cytosine  (c etec)
   Genes: ETEC_2297 or ETEC_0680 or ETEC_0030

1561. Cytosine deaminase (etec_CSND)
   H+ + H2O + Cytosine → Ammonium + Uracil  (c etec)
   Genes: ETEC_0393

1562. Cytidine kinase (GTP) (etec_CYTDK2)
   GTP + Cytidine → H+ + GDP + CMP  (c etec)
   Genes: ETEC_2209

1563. Cytidine transport in via proton symport (periplasm) (etec_CYTDt2pp_copy2)
   H+ [p etec] + Cytidine [p etec] ⇌ H+ [c etec] + Cytidine [c etec]
   Genes: ETEC_2518

1564. Cytidine transport via diffusion (extracellular to periplasm) (etec_CYTDtex)
   Cytidine [extracellular space] ⇌ Cytidine [p etec]
   Genes: ETEC_0264 or ETEC_0997 or ETEC_1451 or ETEC_2349

1565. 23cGMP transport via diffusion (extracellular to periplasm) (etec_23CGMPtex)
   2',3'-Cyclic GMP [extracellular space] ⇌ 2',3'-Cyclic GMP [p etec]
   Genes: ETEC_0264 or ETEC_0997 or ETEC_1451 or ETEC_2349

1566. 2',3'-cyclic-nucleotide phosphodiesterase (GMP) (periplasm) (etec_23PDE9pp)
   2',3'-Cyclic GMP + H2O → H+ + Guanosine 3 phosphate  (p etec)
   Genes: ETEC_4566

1567. 3GMP transport via diffusion (extracellular to periplasm) (etec_3GMPtex)
   3'-GMP [extracellular space] ⇌ Guanosine 3 phosphate [p etec]
   Genes: ETEC_0997 or ETEC_1451 or ETEC_2349 or ETEC_0264

1568. 3'-nucleotidase (GMP) (periplasm) (etec_3NTD9pp)
   H2O + Guanosine 3 phosphate → Phosphate + Guanosine  (p etec)
   Genes: ETEC_4566

1569. Guanosine transport in via proton symport (periplasm) (etec_GSNt2pp)
   H+ [p etec] + Guanosine [p etec] → H+ [c etec] + Guanosine [c etec]
   Genes: ETEC_3154

1570. Guanosine transport via diffusion (extracellular to periplasm) (etec_GSNtex)
   Guanosine [extracellular space] ⇌ Guanosine [p etec]
   Genes: ETEC_0264 or ETEC_0997 or ETEC_1451 or ETEC_2349

1571. 23cUMP transport via diffusion (extracellular to periplasm) (etec_23CUMPtex)
   2',3'-Cyclic UMP [extracellular space] ⇌ 2',3'-Cyclic UMP [p etec]
   Genes: ETEC_0264 or ETEC_0997 or ETEC_1451 or ETEC_2349

1572. 2',3'-cyclic-nucleotide phosphodiesterase (UMP) (periplasm) (etec_23PDE2pp)
   2',3'-Cyclic UMP + H2O → H+ + 3 UMP  (p etec)
   Genes: ETEC_4566

1573. 3'-nucleotidase (UMP) (periplasm) (etec_3NTD2pp)
   3 UMP + H2O → Uridine + Phosphate  (p etec)
   Genes: ETEC_4566

1574. Uridine transport in via proton symport (periplasm) (etec_URIt2pp_copy1)
   H+ [p etec] + Uridine [p etec] → H+ [c etec] + Uridine [c etec]
   Genes: ETEC_2511 or ETEC_3154

1575. Uridine transport via diffusion (extracellular to periplasm) (etec_URItex)
   Uridine [extracellular space] ⇌ Uridine [p etec]
   Genes: ETEC_0464

1576. 3UMP transport via diffusion (extracellular to periplasm) (etec_3UMPtex)
   3'-UMP [extracellular space] ⇌ 3 UMP [p etec]
   Genes: ETEC_0264 or ETEC_0997 or ETEC_1451 or ETEC_2349

1577. 2,3-diaminopropionate transport via diffusion (etec_23DAPPAtex)
   2,3-diaminopropionate [extracellular space] ⇌ 2,3-diaminopropionate [p etec]
   Genes: ETEC_0264 or ETEC_0997 or ETEC_1451 or ETEC_2349

1578. 2,3-diaminopropionate transport in via proton symport (etec_23DAPPAt2pp)
   2,3-diaminopropionate [p etec] + H+ [p etec] → H+ [c etec] + 2,3-diaminopropionate [c etec]

1579. 2,3-diaminopropionate amonnia lyase (etec_DAPAL)
   H2O + 2,3-diaminopropionate → 2 Ammonium + Pyruvate  (c etec)
   Genes: ETEC_3065

1580. Meso-2,6-Diaminoheptanedioate transport via diffusion (extracellular to periplasm) (etec_26DAHtex)
   meso-2,6-Diaminoheptanedioate [extracellular space] ⇌ Meso-2,6-Diaminoheptanedioate [p etec]
   Genes: ETEC_0264 or ETEC_0997 or ETEC_1451 or ETEC_2349

1581. M-diaminopimelic acid ABC transport (periplasm) (etec_DAPabcpp)
   ATP [c etec] + H2O [c etec] + Meso-2,6-Diaminoheptanedioate [p etec] → H+ [c etec] + Phosphate [c etec] + ADP [c etec] + Meso-2,6-Diaminoheptanedioate [c etec]

1582. Dihydroxyphenylacetaldehyde transport via diffusion (extracellular to periplasm) (etec_34dhpactex)
   3,4-Dihydroxyphenylacetaldehyde [extracellular space] ⇌ 3,4-Dihydroxyphenylacetaldehyde [p etec]
   Genes: ETEC_0264 or ETEC_0997 or ETEC_1451 or ETEC_2349

1583. 4-hydroxyphenylacetaldehyde transport via diffusion (extracellular to periplasm) (etec_4HOXPACDtex)
   4-Hydroxyphenylacetaldehyde [extracellular space] ⇌ 4-Hydroxyphenylacetaldehyde [p etec]
   Genes: ETEC_0264 or ETEC_0997 or ETEC_1451 or ETEC_2349

1584. 5-Dehydro-D-gluconate transport via diffusion (extracellular to periplasm) (etec_5DGLCNtex)
   5-Dehydro-D-gluconate [extracellular space] ⇌ 5-Dehydro-D-gluconate [p etec]
   Genes: ETEC_0264 or ETEC_0997 or ETEC_2349 or ETEC_1451

1585. 5-Dehydro-D-gluconate transport via proton symport, reversible (periplasm) (etec_5DGLCNt2rpp)
   H+ [p etec] + 5-Dehydro-D-gluconate [p etec] ⇌ H+ [c etec] + 5-Dehydro-D-gluconate [c etec]

1586. Acetoacetate transport via diffusion (extracellular to periplasm) (etec_ACACtex)
   Acetoacetate [extracellular space] ⇌ Acetoacetate [p etec]
   Genes: ETEC_0264 or ETEC_0997 or ETEC_1451 or ETEC_2349

1587. Acetoacetate transport via proton symport  (periplasm) (etec_ACACt2pp)
   H+ [p etec] + Acetoacetate [p etec] ⇌ H+ [c etec] + Acetoacetate [c etec]
   Genes: ETEC_2357

1588. Acetaldehyde transport via diffusion (extracellular to periplasm) (etec_ACALDtex)
   Acetaldehyde [extracellular space] ⇌ Acetaldehyde [p etec]
   Genes: ETEC_0264 or ETEC_0997 or ETEC_1451 or ETEC_2349

1589. N-acetyl-D-galactosamine 1-phosphate transport via diffusion (extracellular to periplasm) (etec_ACGAL1Ptex)
   N-Acetyl-D-galactosamine 1-phosphate [extracellular space] ⇌ N-Acetyl-D-galactosamine 1-phosphate [p etec]
   Genes: ETEC_0264 or ETEC_0997 or ETEC_1451 or ETEC_2349

1590. N-acetyl-D-galactosamine 1-phosphatase (periplasm) (etec_ACGAL1PPpp)
   H2O + N-Acetyl-D-galactosamine 1-phosphate → Phosphate + N-Acetyl-D-galactosamine  (p etec)

1591. N-acetyl-D-galactosamine transport via diffusion (extracellular to periplasm) (etec_ACGALtex)
   N-Acetyl-D-galactosamine [extracellular space] ⇌ N-Acetyl-D-galactosamine [p etec]
   Genes: ETEC_0264 or ETEC_0997 or ETEC_1451 or ETEC_2349

1592. N-acetyl-D-glucosamine 1-phosphate transport via diffusion (extracellular to periplasm) (etec_ACGAM1Ptex)
   N-Acetyl-D-glucosamine 1-phosphate [extracellular space] ⇌ N-Acetyl-D-glucosamine 1-phosphate [p etec]
   Genes: ETEC_0264 or ETEC_0997 or ETEC_1451 or ETEC_2349

1593. N-acetyl-D-glucosamine 1-phosphatase (periplasm) (etec_ACGAM1PPpp)
   H2O + N-Acetyl-D-glucosamine 1-phosphate → Phosphate + N-Acetyl-D-glucosamine  (p etec)

1594. N-Acetyl-D-glucosamine transport via diffusion (extracellular to periplasm) (etec_ACGAtex)
   N-Acetyl-D-glucosamine [extracellular space] ⇌ N-Acetyl-D-glucosamine [p etec]
   Genes: ETEC_0264 or ETEC_0997 or ETEC_1451 or ETEC_2349

1595. N-acetyl-D-mannosamine transport via diffusion (extracellular to periplasm) (etec_ACMANAtex)
   N-Acetyl-D-mannosamine [extracellular space] ⇌ N-Acetyl-D-mannosamine [p etec]
   Genes: ETEC_0264 or ETEC_0997 or ETEC_1451 or ETEC_2349